One subsystem of Path2Models BMID000000142064, a genome-scale metabolic model of Streptococcus salivarius (strain JIM8777): 1 reaction and 1 gene.
The model assigns no subsystems; reactions are grouped by the KEGG pathway of their KEGG reaction, so a group may be only a fragment of its pathway. Arrows are two-way because the pipeline did not curate directions.

1. ATP:D-glucose 6-phosphotransferase, EC 2.7.1.1, 2.7.1.2
   H(+) + beta-D-glucose 6-phosphate(2-) + ADP <-> ATP + D-glucopyranose  (intracellular)
   Genes: SALIVA_RS03820 [SALIVA_0781]

Subsystem: Butirosin and neomycin biosynthesis